Lactobacillus paracollinoides strain TMW 1.1995 (Tjmoutinho/Lactobacillus): Purine metabolism
Organism: Secundilactobacillus paracollinoides
50 reactions and 46 genes.
The model file names no subsystems; reactions are grouped by the subsystem or pathway that their identifiers have in BiGG, VMH, KEGG or MetaCyc, so a group may be only a fragment of its pathway.

1. ATP phosphohydrolase (protein-secreting), EC 3.6.1.15, 3.6.1.3, 3.6.1.5
   H2O + ATP → ADP + Phosphate + H+  (cytosol)
   Genes: 240427_._21_._peg_._143 or 240427_._21_._peg_._2015

2. inosine:phosphate alpha-D-ribosyltransferase, EC 2.4.2.1, 2.4.2.15
   Phosphate + Inosine ⇌ HYXN + Ribose 1-phosphate  (cytosol)
   Genes: 240427_._21_._peg_._181

3. IMP:diphosphate phospho-D-ribosyltransferase, EC 2.4.2.8
   PRPP + HYXN → PPi + H+ + IMP  (cytosol)
   Genes: 240427_._21_._peg_._89

4. IMP:L-aspartate ligase (GDP-forming), EC 6.3.4.4
   GTP + L-Aspartate + IMP → Phosphate + GDP + 2 H+ + Adenylosuccinate  (cytosol)
   Genes: 240427_._21_._peg_._523

5. N6-(1,2-dicarboxyethyl)AMP AMP-lyase (fumarate-forming), EC 4.3.2.2
   Adenylosuccinate ⇌ AMP + Fumarate  (cytosol)
   Genes: 240427_._21_._peg_._522 or 240427_._21_._peg_._522

6. 1-(5'-Phosphoribosyl)-5-amino-4-(N-succinocarboxamide)-imidazole AMP-lyase, EC 4.3.2.2
   SAICAR ⇌ H+ + Fumarate + AICAR  (cytosol)
   Genes: 240427_._21_._peg_._522 or 240427_._21_._peg_._522

7. 10-Formyltetrahydrofolate:5'-phosphoribosyl-5-amino-4-imidazolecarboxamide formyltransferase, EC 2.1.2.3
   10-Formyltetrahydrofolate + AICAR ⇌ Tetrahydrofolate + FAICAR  (cytosol)
   Genes: 240427_._21_._peg_._3044 and 240427_._21_._peg_._3044

8. 10-Formyltetrahydrofolate:5'-phosphoribosylglycinamide formyltransferase, EC 2.1.2.2
   10-Formyltetrahydrofolate + GAR ⇌ H+ + Tetrahydrofolate + N-Formyl-GAR  (cytosol)
   Genes: 240427_._21_._peg_._3045 or 240427_._21_._peg_._3045

9. 5'-Phosphoribosylformylglycinamide:L-glutamine amido-ligase (ADP-forming), EC 6.3.5.3
   H2O + ATP + L-Glutamine + N-Formyl-GAR → ADP + Phosphate + L-Glutamate + H+ + 5'-Phosphoribosylformylglycinamidine  (cytosol)
   Genes: 240427_._21_._peg_._3048 and 240427_._21_._peg_._3049 and 240427_._21_._peg_._3050

10. 2-(Formamido)-N1-(5-phosphoribosyl)acetamidine cyclo-ligase (ADP-forming), EC 6.3.3.1
   ATP + 5'-Phosphoribosylformylglycinamidine ⇌ ADP + Phosphate + H+ + AIR  (cytosol)
   Genes: 240427_._21_._peg_._3046 or 240427_._21_._peg_._3046

11. IMP 1,2-hydrolase (decyclizing), EC 2.1.2.3, 3.5.4.10
   H2O + IMP ⇌ FAICAR  (cytosol)
   Genes: 240427_._21_._peg_._3044 and 240427_._21_._peg_._3044

12. IMP:NAD+ oxidoreductase, EC 1.1.1.205
   H2O + NAD + IMP ⇌ NADH + H+ + XMP  (cytosol)
   Genes: 240427_._21_._peg_._3095 or 240427_._21_._peg_._330

13. Inosine ribohydrolase, EC 3.2.2.1, 3.2.2.2, 3.2.2.8
   H2O + Inosine ⇌ D-Ribose + HYXN  (cytosol)
   Genes: 240427_._21_._peg_._1963 or 240427_._21_._peg_._554

14. Adenosine ribohydrolase, EC 3.2.2.1, 3.2.2.7, 3.2.2.8
   H2O + Adenosine ⇌ D-Ribose + Adenine  (cytosol)
   Genes: 240427_._21_._peg_._1963 or 240427_._21_._peg_._554

15. Xanthosine ribohydrolase, EC 3.2.2.1, 3.2.2.8
   H2O + Xanthosine ⇌ D-Ribose + XAN  (cytosol)
   Genes: 240427_._21_._peg_._1963 or 240427_._21_._peg_._554

16. Guanosine ribohydrolase, EC 3.2.2.1, 3.2.2.8
   H2O + Guanosine ⇌ D-Ribose + Guanine  (cytosol)
   Genes: 240427_._21_._peg_._1963 or 240427_._21_._peg_._554

17. guanosine:phosphate alpha-D-ribosyltransferase, EC 2.4.2.1, 2.4.2.15
   Phosphate + Guanosine ⇌ Guanine + Ribose 1-phosphate  (cytosol)
   Genes: 240427_._21_._peg_._181

18. GMP:diphosphate 5-phospho-alpha-D-ribosyltransferase, EC 2.4.2.22, 2.4.2.7, 2.4.2.8
   PRPP + Guanine → PPi + H+ + GMP  (cytosol)
   Genes: 240427_._21_._peg_._89

19. inosine-5'-phosphate:NADP+ oxidoreductase (aminating), EC 1.6.6.8, 1.7.1.7
   NADPH + 2 H+ + GMP → NADP + NH3 + IMP  (cytosol)
   Genes: 240427_._21_._peg_._524

20. ATP:GMP phosphotransferase, EC 2.7.4.8
   ATP + H+ + GMP ⇌ ADP + GDP  (cytosol)
   Genes: (240427_._21_._peg_._1997 or 240427_._21_._peg_._2905) or (240427_._21_._peg_._1997 or 240427_._21_._peg_._2905)

21. Deoxyguanosine:orthophosphate ribosyltransferase, EC 2.4.2.1, 2.4.2.4
   Phosphate + Deoxyguanosine ⇌ Guanine + deoxyribose-1-phosphate  (cytosol)
   Genes: 240427_._21_._peg_._181

22. Guanine aminohydrolase, EC 3.5.4.3
   H2O + H+ + Guanine → NH3 + XAN  (cytosol)
   Genes: 240427_._21_._peg_._1368

23. XMP:pyrophosphate phosphoribosyltransferase, EC 2.4.2.22, 2.4.2.8
   PRPP + XAN → PPi + H+ + XMP  (cytosol)
   Genes: 240427_._21_._peg_._89 or 240427_._21_._peg_._3167

24. Xanthosine:orthophosphate ribosyltransferase, EC 2.4.2.-, 2.4.2.1
   Phosphate + Xanthosine ⇌ XAN + Ribose 1-phosphate  (cytosol)
   Genes: 240427_._21_._peg_._181

25. Adenosine:phosphate alpha-D-ribosyltransferase, EC 2.4.2.1
   Phosphate + Adenosine ⇌ Adenine + Ribose 1-phosphate  (cytosol)
   Genes: 240427_._21_._peg_._181

26. Adenine aminohydrolase, EC 3.5.4.2
   H2O + H+ + Adenine → NH3 + HYXN  (cytosol)
   Genes: 240427_._21_._peg_._2757

27. Deoxyinosine:orthophosphate ribosyltransferase, EC 2.4.2.1, 2.4.2.4
   Phosphate + Deoxyinosine ⇌ HYXN + deoxyribose-1-phosphate  (cytosol)
   Genes: 240427_._21_._peg_._181

28. Deoxyadenosine:orthophosphate ribosyltransferase, EC 2.4.2.1
   Phosphate + Deoxyadenosine ⇌ Adenine + deoxyribose-1-phosphate  (cytosol)
   Genes: 240427_._21_._peg_._181

29. AMP:diphosphate phospho-D-ribosyltransferase, EC 2.4.2.7, 2.4.2.8
   PRPP + Adenine → PPi + AMP + H+  (cytosol)
   Genes: 240427_._21_._peg_._2509

30. urate-3-ribonucleoside:phosphate D-ribosyltransferase, EC 2.4.2.16
   Phosphate + Urate-3-ribonucleoside ⇌ Urate + Ribose 1-phosphate  (cytosol)
   Genes: 240427_._21_._peg_._179

31. guanosine-3',5'-bis(diphosphate) 3'-diphosphohydrolase, EC 3.1.7.2
   H2O + Guanosine 3',5'-bis(diphosphate) → PPi + GDP  (cytosol)
   Genes: 240427_._21_._peg_._2578

32. ATP:AMP phosphotransferase, EC 2.7.4.3
   ATP + AMP + H+ ⇌ 2 ADP  (cytosol)
   Genes: 240427_._21_._peg_._2096

33. 2'-Deoxyguanosine 5'-triphosphate:oxydized-thioredoxin 2'-oxidoreductase, EC 1.17.4.2
   GTP + trdrd → H2O + dGTP + trdox  (cytosol)
   Genes: 240427_._21_._peg_._1498 or 240427_._21_._peg_._1499

34. ATP:deoxyguanosine 5'-phosphotransferase, EC 2.7.1.113
   ATP + Deoxyguanosine ⇌ ADP + H+ + dGMP  (cytosol)
   Genes: ((240427_._21_._peg_._2062 or 240427_._21_._peg_._3033) and (240427_._21_._peg_._2062 or 240427_._21_._peg_._3033)) or (240427_._21_._peg_._2062 or 240427_._21_._peg_._3033)

35. ATP:(d)GMP phosphotransferase, EC 2.7.4.12, 2.7.4.8
   ATP + H+ + dGMP ⇌ ADP + dGDP  (cytosol)
   Genes: (240427_._21_._peg_._1997 or 240427_._21_._peg_._2905) or (240427_._21_._peg_._1997 or 240427_._21_._peg_._2905)

36. 5-phosphoribosylamine:diphosphate phospho-alpha-D-ribosyltransferase (glutamate-amidating), EC 2.4.2.14
   H2O + L-Glutamine + PRPP → PPi + L-Glutamate + H+ + 5-Phosphoribosylamine  (cytosol)
   Genes: 240427_._21_._peg_._3047 or 240427_._21_._peg_._720

37. 5-Phospho-D-ribosylamine:glycine ligase (ADP-forming), EC 6.3.4.13
   ATP + Glycine + 5-Phosphoribosylamine → ADP + Phosphate + H+ + GAR  (cytosol)
   Genes: 240427_._21_._peg_._3042 or 240427_._21_._peg_._3043

38. 1-(5-Phosphoribosyl)-5-amino-4-carboxyimidazole:L-aspartate ligase (ADP-forming), EC 6.3.2.6
   ATP + L-Aspartate + 5'-Phosphoribosyl-4-carboxy-5-aminoimidazole → ADP + Phosphate + H+ + SAICAR  (cytosol)
   Genes: 240427_._21_._peg_._3051 or 240427_._21_._peg_._3046

39. ADPribose ribophosphohydrolase, EC 3.6.1.-, 3.6.1.13, 3.6.1.21
   H2O + ADPribose → AMP + 2 H+ + ribose-5-phosphate  (cytosol)
   Genes: 240427_._21_._peg_._2427

40. ATP:deoxyadenosine 5'-phosphotransferase, EC 2.7.1.76
   ATP + Deoxyadenosine ⇌ ADP + H+ + dAMP  (cytosol)
   Genes: (240427_._21_._peg_._2062 or 240427_._21_._peg_._3033) and (240427_._21_._peg_._2062 or 240427_._21_._peg_._3033)

41. ATP:dAMP phosphotransferase, EC 2.7.4.11, 2.7.4.3
   ATP + H+ + dAMP ⇌ ADP + dADP  (cytosol)
   Genes: 240427_._21_._peg_._2096

42. 2'-Deoxyadenosine 5'-diphosphate:oxidized-thioredoxin 2'-oxidoreductase, EC 1.17.4.1
   ADP + trdrd → H2O + dADP + trdox  (cytosol)
   Genes: 240427_._21_._peg_._2169 and 240427_._21_._peg_._2170 and 240427_._21_._peg_._809

43. ATP:GTP 3'-diphosphotransferase, EC 2.7.6.5
   ATP + GTP ⇌ AMP + 2 H+ + Guanosine 5'-triphosphate,3'-diphosphate  (cytosol)
   Genes: 240427_._21_._peg_._2578 or (240427_._21_._peg_._1393 or 240427_._21_._peg_._2401 or 240427_._21_._peg_._578)

44. 2',3'-Cyclic AMP 3'-nucleotidohydrolase, EC 3.1.4.16
   H2O + 2',3'-Cyclic AMP → H+ + 3'-AMP  (cytosol)
   Genes: 240427_._21_._peg_._685

45. 2',3'-Cyclic GMP 3'-nucleotidohydrolase, EC 3.1.4.16
   H2O + 2',3'-Cyclic GMP → H+ + Gp  (cytosol)
   Genes: 240427_._21_._peg_._685

46. 2'-Deoxyguanosine 5'-diphosphate:oxidized-thioredoxin 2'-oxidoreductase, EC 1.17.4.1
   GDP + trdrd → H2O + dGDP + trdox  (cytosol)
   Genes: 240427_._21_._peg_._2169 and 240427_._21_._peg_._2170 and 240427_._21_._peg_._809

47. ATP:carbamate phosphotransferase, EC 2.7.2.2
   ATP + CO2 + NH3 ⇌ ADP + 2 H+ + Carbamoylphosphate  (cytosol)
   Genes: 240427_._21_._peg_._2451 or 240427_._21_._peg_._740

48. 5-Hydroxyisourate amidohydrolase, EC 3.5.2.17
   H2O + 5-Hydroxyisourate → H+ + 5-Hydroxy-2-oxo-4-ureido-2,5-dihydro-1H-imidazole-5-carboxylate  (cytosol)
   Genes: 240427_._21_._peg_._1912

49. rxn04457
   5-Hydroxy-2-oxo-4-ureido-2,5-dihydro-1H-imidazole-5-carboxylate → CO2 + (R)-Allantoin  (cytosol)

50. 2'-Deoxyadenosine 5'-triphosphate:oxydized-thioredoxin 2'-oxidoreductase, EC 1.17.4.2
   ATP + trdrd → H2O + dATP + trdox  (cytosol)
   Genes: 240427_._21_._peg_._1498 or 240427_._21_._peg_._1499